Tryptophan metabolism in Fusobacterium sp. 4_8
Subsystem of AGORA 1.03 Fusobacterium sp. 4_8, a genome-scale metabolic model of Fusobacterium sp. 4_8. It holds 7 reactions and 6 genes.

1. Acetyl Coenzyme A C-Acetyltransferase, EC 2.3.1.9
   2 Acetyl-CoA <-> Acetoacetyl-CoA + CoA  (cytosol)
   Genes: 469607.5.peg.1511 or 469607.5.peg.1511

2. anthranilate synthase, EC 4.1.3.27
   chorismate + L-glutamine -> anthranilate + L-glutamate(1-) + H+ + pyruvate  (cytosol)
   Genes: 469607.5.peg.503

3. anthranilate synthase 2, EC 4.1.3.27
   chorismate + Ammonium -> anthranilate + H2O + H+ + pyruvate  (cytosol)
   Genes: 469607.5.peg.503

4. tryptophan synthase (indoleglycerol phosphate), EC 4.2.1.20
   C-(3-Indolyl)-glycerol 3-phosphate + L-serine -> Glyceraldehyde 3-phosphate + H2O + L-tryptophan  (cytosol)
   Genes: 469607.5.peg.1596 or 469607.5.peg.1595

5. Tryptophanase (L-tryptophan) irreversible
   H2O + L-tryptophan -> Indole + Ammonium + pyruvate  (cytosol)
   Genes: 469607.5.peg.2016 or 469607.5.peg.1982

6. tryptophan synthase (indole), EC 4.2.1.122, 4.2.1.20
   Indole + L-serine -> H2O + L-tryptophan  (cytosol)
   Genes: 469607.5.peg.1596 or 469607.5.peg.1595

7. tryptophan synthase (indoleglycerol phosphate), EC 4.1.2.8, 4.2.1.20
   C-(3-Indolyl)-glycerol 3-phosphate -> Glyceraldehyde 3-phosphate + Indole  (cytosol)
   Genes: 469607.5.peg.1596 or 469607.5.peg.1595

Genes: 469607.5.peg.1511, 469607.5.peg.503, 469607.5.peg.2016, 469607.5.peg.1982, 469607.5.peg.1596, 469607.5.peg.1595